One subsystem of Generated by homology with MetaCyc database (JunGeng/Microbiota-D3), a genome-scale metabolic model of Alistipes shahii WAL 8301: 4 reactions and 5 genes.

- ATP + L-aspartate + L-citrulline => AMP + L-arginino-succinate + diphosphate + H+ in the system. arginosuccinate synthetase;argininosuccinate synthase (EC 6.3.4.5), encoded by argG [WP_015547034.1].
- L-arginino-succinate <=> L-arginine + fumarate in the system. argininosuccinate lyase;argininosuccinase (EC 4.3.2.1), encoded by argH [WP_022062671.1].
- N-acetyl-L-glutamate + ATP <=> ADP + N-acetylglutamyl-phosphate in the system. acetylglutamate kinase (EC 2.7.2.8), encoded by argB [WP_015547030.1].
- 2 ATP + L-glutamine + hydrogencarbonate + H2O => 2 ADP + carbamoyl phosphate + L-glutamate + 2 H+ + phosphate in the system. carbamoyl phosphate synthase;carbamoyl-phosphate synthetase;carbamoyl phosphate synthetase;glutamine-dependent carbamoyl-phosphate synthase;carbamoyl-phosphate synthase (glutamine-hydrolysing) (EC 6.3.5.5), encoded by carB [WP_015547981.1] or carA [WP_015547982.1].

Subsystem: L-arginine biosynthesis III (via N-acetyl-L-citrulline)